One subsystem of Path2Models BMID000000142358, a genome-scale metabolic model of Desulfocapsa sulfexigens (strain DSM 10523 / SB164P1): 4 reactions and 5 genes.
The model assigns no subsystems; reactions are grouped by the KEGG pathway of their KEGG reaction, so a group may be only a fragment of its pathway. Arrows are two-way because the pipeline did not curate directions.

reaction | equation | compartment | EC | gene rule | PMID
dTDP-6-deoxy-L-talose:NADP+ 4-oxidoreductase | H(+) + dTDP-4-dehydro-6-deoxy-L-mannose(2-) + NADPH ⇌ NADP(+) + dTDP-6-deoxy-beta-L-mannose | intracellular | 1.1.1.133, 1.1.1.134 | UWK_01766 | -
dTDP-4-dehydro-6-deoxy-D-glucose 3,5-epimerase | dTDP-4-dehydro-6-deoxy-L-mannose(2-) ⇌ dTDP-4-dehydro-6-deoxy-alpha-D-glucose | intracellular | 5.1.3.13 | UWK_03420 | -
dTDPglucose 4,6-hydro-lyase | H2O + dTDP-4-dehydro-6-deoxy-alpha-D-glucose ⇌ dTDP-alpha-D-glucose | intracellular | 4.2.1.46 | UWK_01811 or UWK_03421 | -
dTTP:alpha-D-glucose-1-phosphate thymidylyltransferase | H(+) + diphosphate(3-) + dTDP-alpha-D-glucose ⇌ H(+) + dTTP(3-) + alpha-D-glucose 1-phosphate(2-) | intracellular | 2.7.7.24, 2.7.7.33 | UWK_01767 | -

Subsystem: Polyketide sugar unit biosynthesis